model_modified (SysBioChalmers/EnzymeConstrained_humanModels): Sulfur metabolism
Organism: Homo sapiens
5 reactions and 6 genes.

1. HMR_3861, EC 2.6.1.1
   3-sulfinoalanine + AKG + H+ -> 3-sulfinylpyruvic acid + glutamate  (cytosol)
   Genes: GOT1

2. Histamine N-Methyltransferase, EC 2.1.1.8
   SAM + THF -> 5-methyl-THF + SAH  (cytosol)
   Genes: HNMT

3. HMR_4084, EC 3.1.3.7
   H2O + PAP -> AMP + Pi  (cytosol)
   Genes: BPNT2 or BPNT1
   Evidence: PMID 10224133

4. HMR_4187, EC 3.1.3.7
   H2O + PAPS -> adenylyl sulfate + Pi  (cytosol)
   Genes: BPNT2 or BPNT1
   Evidence: PMID 10224133

5. S-Adenosyl-L-Methionine:Sarcosine N-Methyltransferase, EC 1.5.8.4
   dimethylglycine + H+ + SAH -> SAM + sarcosine  (cytosol)
   Genes: SARDH or DMGDH

Genes: GOT1, HNMT, BPNT2, BPNT1, SARDH, DMGDH